One subsystem of iVM679 (opencobra/m_model_collection), a genome-scale metabolic model of an organism or community that the file does not name: 4 reactions.
The model file names no subsystems; reactions are grouped by the subsystem or pathway that their identifiers have in BiGG, VMH, KEGG or MetaCyc, so a group may be only a fragment of its pathway.

1. D-Glycerate:NADP+ 2-oxidoreductase
   nad + glyc-R <=> h + nadh + hpyr  (cytoplasm)

2. glycine:lipoylprotein oxidoreductase (decarboxylating and
   lpro + gly <=> co2 + alpro  (cytoplasm)

3. S-aminomethyldihydrolipoylprotein:(6S)-tetrahydrofolate
   alpro + thf <=> mlthf + nh3 + dhlpro  (cytoplasm)

4. dihydrolipoylprotein:NAD+ oxidoreductase
   nad + dhlpro <=> h + lpro + nadh  (cytoplasm)

Subsystem: Glycine, serine and threonine metabolism